One subsystem of 796942.0 (lanl/friendlyNets), a genome-scale metabolic model of Stomatobaculum longum: 3 reactions and 3 genes.
The model file names no subsystems; reactions are grouped by the subsystem or pathway that their identifiers have in BiGG, VMH, KEGG or MetaCyc, so a group may be only a fragment of its pathway.

1. UDP-N-acetylmuramate:L-alanine ligase (ADP-forming), EC 6.3.2.8
   UDP-MurNAc + ATP + L-Alanine -> UDP-N-acetylmuramoyl-L-alanine + ADP + Phosphate + H+  (cytosol)
   Genes: EHO17442.1

2. UDP-N-acetylmuramoyl-L-alanine:D-glutamate ligase(ADP-forming), EC 6.3.2.9
   ATP + D-Glutamate + UDP-N-acetylmuramoyl-L-alanine -> ADP + Phosphate + H+ + UDP-N-acetylmuramoyl-L-alanyl-D-glutamate  (cytosol)
   Genes: EHO17068.1

3. glutamate racemase, EC 5.1.1.3
   L-Glutamate <-> D-Glutamate  (cytosol)
   Genes: EHO16490.1

Genes: EHO17442.1, EHO17068.1, EHO16490.1

Subsystem: D-Glutamine and D-glutamate metabolism